# ABC transporters - Blattabacterium sp. (Blaberus giganteus)
KEGG pathway bbg02010
Organism: Blattabacterium sp. (Blaberus giganteus) (Prokaryotes > Bacteria > Bacteroidota > Blattabacterium)
Projected from a reference pathway through KEGG orthologs, so not all of it need apply to this organism.
Class: Environmental Information Processing > Membrane transport

Interactions and regulation (reference wiring, genes placed by orthology)
Lipoprotein is linked to the complex of lolD + lolE/BGIGA_470 [lolC_E_F] (relation type not given).
Lipopolysaccharide is linked to the complex of lptB + BGIGA_240 [lptG] + BGIGA_309 [lptF] (relation type not given).

Genes
lptB (BGIGA_022): ABC transporter, ATP-binding protein [K06861; EC 7.5.2.5]
BGIGA_309: lipopolysaccharide export system permease protein [K07091]
BGIGA_470: lipoprotein-releasing system permease protein [K09808]
lolE (BGIGA_594): lipoprotein-releasing system permease protein [K09808]
lolD (BGIGA_049): lipoprotein-releasing system ATP-binding protein [K09810; EC 7.6.2.-]
msbA (BGIGA_530): lipid A export ATP-binding/permease protein MsbA [K11085; EC 7.5.2.6]
BGIGA_240: lipopolysaccharide export system permease protein [K11720]
mdlA (BGIGA_427): ATP-binding cassette, subfamily B, multidrug efflux pump [K18889]
msbA (BGIGA_020): ATP-binding cassette, subfamily B, multidrug efflux pump [K18890]
